Cardiolipin Biosynthesis CL(a-13:0/a-25:0/i-21:0/i-24:0) (SMP0045221, PW046125)

Organism: Homo sapiens
Category: Disease

Reactions:
1. NADH + Dihydroxyacetone phosphate + Hydrogen Ion => NAD + Glycerol 3-phosphate; catalysed by Glycerol-3-phosphate dehydrogenase [NAD(+)], cytoplasmic (GPD1)
2. Anteisotridecanoyl-CoA + Glycerol 3-phosphate => Coenzyme A + LPA(a-13:0/0:0); catalysed by Glycerol-3-phosphate acyltransferase 1, mitochondrial (GPAM)
3. Anteisopentacosanoyl-CoA + LPA(a-13:0/0:0) => Coenzyme A + PA(a-13:0/a-25:0); catalysed by 1-acyl-sn-glycerol-3-phosphate acyltransferase epsilon (AGPAT5)
4. Cytidine triphosphate + PA(a-13:0/a-25:0) => CDP-DG(a-13:0/a-25:0) + Pyrophosphate; catalysed by Phosphatidate cytidylyltransferase 2 (CDS2); EC 2.7.7.41
5. CDP-DG(a-13:0/a-25:0) + Glycerol 3-phosphate => PGP(a-13:0/a-25:0) + Cytidine monophosphate; catalysed by CDP-diacylglycerol--glycerol-3-phosphate 3-phosphatidyltransferase, mitochondrial (PGS1); EC 2.7.8.5
6. PGP(a-13:0/a-25:0) + Water => PG(a-13:0/a-25:0) + Phosphate; catalysed by Phosphatidylglycerophosphatase and protein-tyrosine phosphatase 1 (PTPMT1)
7. CDP-DG(i-21:0/i-24:0) + PG(a-13:0/a-25:0) => Cytidine monophosphate + CL(a-13:0/a-25:0/i-21:0/i-24:0); catalysed by Cardiolipin synthase (CRLS1)

Linked pathways:
Glycolysis via Dihydroxyacetone phosphate

Proteins:
Phosphatidate cytidylyltransferase 2 (CDS2, O95674); Cardiolipin synthase (CRLS1, Q9UJA2); CDP-diacylglycerol--glycerol-3-phosphate 3-phosphatidyltransferase, mitochondrial (PGS1, Q32NB8); Glycerol-3-phosphate acyltransferase 1, mitochondrial (GPAM, Q9HCL2); Glycerol-3-phosphate dehydrogenase [NAD(+)], cytoplasmic (GPD1, P21695); Phosphatidylglycerophosphatase and protein-tyrosine phosphatase 1 (PTPMT1, Q8WUK0); 1-acyl-sn-glycerol-3-phosphate acyltransferase epsilon (AGPAT5, Q9NUQ2)

Metabolites:
Anteisopentacosanoyl-CoA; Anteisotridecanoyl-CoA; CDP-DG(a-13:0/a-25:0); CDP-DG(i-21:0/i-24:0); CL(a-13:0/a-25:0/i-21:0/i-24:0); Coenzyme A; Cytidine monophosphate; Cytidine triphosphate; Dihydroxyacetone phosphate; Glycerol 3-phosphate; Hydrogen Ion; LPA(a-13:0/0:0); NAD; NADH; PA(a-13:0/a-25:0); PG(a-13:0/a-25:0); PGP(a-13:0/a-25:0); Phosphate; Pyrophosphate; Water

Summary:
Cardiolipin (CL) is an important component of the inner mitochondrial membrane where it constitutes about 20% of the total lipid composition. It is essential for the optimal function of numerous enzymes that are involved in mitochondrial energy metabolism. (Wikipedia) Cardiolipin biosynthesis occurs mainly in the mitochondria, but there also exists an alternative synthesis route for CDP-diacylglycerol that takes place in the endoplasmic reticulum. This second route may supplement this pathway. All membrane-localized enzymes are coloured dark green in the image. First, dihydroxyacetone phosphate (or glycerone phosphate) from glycolysis is used by the cytosolic enzyme glycerol-3-phosphate dehydrogenase [NAD(+)] to synthesize sn-glycerol 3-phosphate. Second, the mitochondrial outer membrane enzyme glycerol-3-phosphate acyltransferase esterifies an acyl-group to the sn-1 position of sn-glycerol 3-phosphate to form 1-acyl-sn-glycerol 3-phosphate (lysophosphatidic acid or LPA). Third, the enzyme 1-acyl-sn-glycerol-3-phosphate acyltransferase converts LPA into phosphatidic acid (PA or 1,2-diacyl-sn-glycerol 3-phosphate) by esterifying an acyl-group to the sn-2 position of the glycerol backbone. PA is then transferred to the inner mitochondrial membrane to continue cardiolipin synthesis. Fourth, magnesium-dependent phosphatidate cytidylyltransferase catalyzes the conversion of PA into CDP-diacylglycerol. Fifth, CDP-diacylglycerol--glycerol-3-phosphate 3-phosphatidyltransferase synthesizes phosphatidylglycerophosphate (PGP). Sixth, phosphatidylglycerophosphatase and protein-tyrosine phosphatase dephosphorylates PGP to form phosphatidylglycerol (PG). Last, cardiolipin synthase catalyzes the synthesis of cardiolipin by transferring a phosphatidyl group from a second CDP-diacylglycerol to PG. It requires a divalent metal cation cofactor. Newly synthesized cardiolipins undergo remodeling, a process carried out by the enzyme tafazzin. A mutated tafazzin gene disrupts this post-synthetic remodeling and causes Barth syndrome (BTHS), an X-linked human disease (PMID: 16973164). BTHS patients seem to lack acyl specificity and consequently, many potential cardiolipin species can exist (PMID: 16226238).

References:
PMID 16678169, PMID 21173190, PMID 22409430, PMID 18238778, PMID 16460752, PMID 24549054, PMID 7772607, PMID 14702039, PMID 17974005